Cardiolipin Biosynthesis CL(13:0/i-17:0/i-19:0/i-22:0) (SMP0198383)

Organism: Homo sapiens
Category: Metabolite Pathway / Metabolic

Description:
Cardiolipin (CL) is an important component of the inner mitochondrial membrane where it constitutes about 20% of the total lipid composition. It is essential for the optimal function of numerous enzymes that are involved in mitochondrial energy metabolism (Wikipedia). Cardiolipin biosynthesis occurs mainly in the mitochondria, but there also exists an alternative synthesis route for CDP-diacylglycerol that takes place in the endoplasmic reticulum. This second route may supplement this pathway. All membrane-localized enzymes are coloured dark green in the image. First, dihydroxyacetone phosphate (or glycerone phosphate) from glycolysis is used by the cytosolic enzyme glycerol-3-phosphate dehydrogenase [NAD(+)] to synthesize sn-glycerol 3-phosphate. Second, the mitochondrial outer membrane enzyme glycerol-3-phosphate acyltransferase esterifies an acyl-group to the sn-1 position of sn-glycerol 3-phosphate to form 1-acyl-sn-glycerol 3-phosphate (lysophosphatidic acid or LPA). Third, the enzyme 1-acyl-sn-glycerol-3-phosphate acyltransferase converts LPA into phosphatidic acid (PA or 1,2-diacyl-sn-glycerol 3-phosphate) by esterifying an acyl-group to the sn-2 position of the glycerol backbone. PA is then transferred to the inner mitochondrial membrane to continue cardiolipin synthesis. Fourth, magnesium-dependent phosphatidate cytidylyltransferase catalyzes the conversion of PA into CDP-diacylglycerol. Fifth, CDP-diacylglycerol--glycerol-3-phosphate 3-phosphatidyltransferase synthesizes phosphatidylglycerophosphate (PGP). Sixth, phosphatidylglycerophosphatase and protein-tyrosine phosphatase dephosphorylates PGP to form phosphatidylglycerol (PG). Last, cardiolipin synthase catalyzes the synthesis of cardiolipin by transferring a phosphatidyl group from a second CDP-diacylglycerol to PG. It requires a divalent metal cation cofactor.

Proteins:
Glycerol-3-phosphate dehydrogenase [NAD(+)], cytoplasmic (GPD1, P21695); 1-Acyl-sn-glycerol-3-phosphate acyltransferase epsilon (AGPAT5, Q9NUQ2); Phosphatidate cytidylyltransferase 2 (CDS2, O95674); CDP-diacylglycerol--glycerol-3-phosphate 3-phosphatidyltransferase, mitochondrial (PGS1, Q32NB8); Phosphatidylglycerophosphatase and protein-tyrosine phosphatase 1 (PTPMT1, Q8WUK0); Cardiolipin synthase (CRLS1, Q9UJA2); Glycerol-3-phosphate acyltransferase

Genes in the diagram:
GPAM

Metabolites:
CDP-DG(i-19:0/i-22:0); Coenzyme A; Cytidine monophosphate; Cytidine triphosphate; Dihydroxyacetone phosphate; Glycerol 3-phosphate; Hydrogen Ion; Isoheptadecanoyl-CoA; NAD; NADH; PG(16:0/16:0); Phosphate; Pyrophosphate; Tridecanoyl-CoA; Water

Reactions among these elements:
1. Dihydroxyacetone phosphate + NADH => Glycerol 3-phosphate + NAD; catalysed by Glycerol-3-phosphate dehydrogenase [NAD(+)], cytoplasmic (GPD1)

References:
PMID 16678169, PMID 21173190, PMID 22409430, PMID 16460752, PMID 24549054, PMID 7772607, PMID 14702039, PMID 17974005